One subsystem of SRR22360822_bin.23 (ParkinsonLab/Chicken_microbiome), a genome-scale metabolic model of an organism or community that the file does not name: 13 reactions and 7 genes.

1. CTP: 2-C-Methyl-D-erythritol 4-phosphate cytidylyltransferase, EC 2.7.7.60
   CTP + 2-C-methyl-D-erythritol4-phosphate <-> PPi + 4--cytidine5-diphospho-2-C-methyl-D-erythritol  (cytosol)
   KEGG R05633; MetaNetX MNXR96807

2. ATP:4-(Cytidine 5'-diphospho)-2-C-methyl-D-erythritol 2-phosphotransferase, EC 2.7.1.148
   ATP + 4--cytidine5-diphospho-2-C-methyl-D-erythritol -> H+ + ADP + 2-phospho-4--cytidine5-diphospho-2-C-methyl-D-erythritol  (cytosol)
   Genes: k141_186854_9836_10669
   KEGG R05634; MetaNetX MNXR96558

3. 2-Phospho-4-(cytidine 5'-diphospho)-2-C-methyl-D-erythritol CMP-lyase (cyclizing), EC 4.6.1.12
   2-phospho-4--cytidine5-diphospho-2-C-methyl-D-erythritol -> CMP + 2-C-methyl-D-erythritol2-4-cyclodiphosphate  (cytosol)
   Genes: k141_123593_3569_3105
   KEGG R05637; MetaNetX MNXR101424

4. (E)-4-hydroxy-3-methylbut-2-en-1-yl-diphosphate:protein-disulfide, EC 1.17.7.1, 1.17.4.3
   2-C-methyl-D-erythritol2-4-cyclodiphosphate + Protein dithiol -> H2O + 1-Hydroxy-2-methyl-2-butenyl 4-diphosphate + Protein disulfide  (cytosol)
   Genes: k141_164493_910_2

5. isopentenyl-diphosphate:NAD(P)+ oxidoreductase, EC 1.17.7.4, 1.17.1.2
   H+ + NADPH + 1-Hydroxy-2-methyl-2-butenyl 4-diphosphate -> H2O + NADP + Isopentenyldiphosphate  (cytosol)
   Genes: k141_367_295_2205

6. Isopentenyl-diphosphate delta3-delta2-isomerase, EC 5.3.3.2
   Isopentenyldiphosphate <-> DMAPP  (cytosol)
   KEGG R01123; MetaNetX MNXR100796

7. 1-hydroxy-2-methyl-2-(E)-butenyl 4-diphosphate reductase (dmpp), EC 1.17.7.4, 1.17.1.2
   H2O + NAD + DMAPP -> H+ + NADH + 1-Hydroxy-2-methyl-2-butenyl 4-diphosphate  (cytosol)
   Genes: k141_367_295_2205

8. dimethyallyl diphosphate:NADP+ oxidoreductase, EC 1.17.7.4, 1.17.1.2
   H+ + NADPH + 1-Hydroxy-2-methyl-2-butenyl 4-diphosphate -> H2O + NADP + DMAPP  (cytosol)
   Genes: k141_367_295_2205

9. isopentenyl-diphosphate:NAD+ oxidoreductase, EC 1.17.7.4, 1.17.1.2
   H+ + NADH + 1-Hydroxy-2-methyl-2-butenyl 4-diphosphate -> H2O + NAD + Isopentenyldiphosphate  (cytosol)
   Genes: k141_367_295_2205

10. (E)-4-hydroxy-3-methylbut-2-enyl-diphosphate synthase, EC 1.17.7.3
   2 H+ + 2-C-methyl-D-erythritol2-4-cyclodiphosphate + 2 Reducedferredoxin -> H2O + 1-Hydroxy-2-methyl-2-butenyl 4-diphosphate + 2 Oxidizedferredoxin  (cytosol)
   Genes: k141_164493_889_2

11. 1-Deoxy-D-xylulose-5-phosphate pyruvate-lyase (carboxylating), EC 2.2.1.7, 4.1.3.37
   H+ + Pyruvate + Glyceraldehyde3-phosphate -> CO2 + 1-deoxy-D-xylulose5-phosphate  (cytosol)
   Genes: k141_157645_5722_7587
   KEGG R05636; MetaNetX MNXR97831

12. 1-Deoxy-D-xylulose-5-phosphate isomeroreductase, EC 1.1.1.267
   NADP + 2-C-methyl-D-erythritol4-phosphate <-> H+ + NADPH + 1-deoxy-D-xylulose5-phosphate  (cytosol)
   Genes: k141_164493_3141_2086
   KEGG R05688; MetaNetX MNXR97830

13. Isopentenyl phosphate isomerase, EC 5.3.3.2
   Isopentenyl phosphate <-> DMAP  (cytosol)

Subsystem: methylerythritol phosphate pathway II